AOryzifermentans (Anna-cell/mimeco): cis-genanyl-CoA degradation
Organism: an organism or community that the file does not name
3 reactions and 3 genes.

- ATP + CoA + Acetate => PPi + H+ + AMP + Acetyl-CoA in the cytosol. Acetate:CoA ligase (AMP-forming) (EC 6.2.1.1), encoded by WP_089178557.1 or WP_089178721.1 or WP_089179623.1. KEGG R00235; MetaNetX MNXR95413.
- ATP + Acetate => PPi + Acetyl adenylate in the cytosol. ATP:acetate adenylyltransferase (EC 6.2.1.1), encoded by WP_089178557.1 or WP_089178721.1 or WP_089179623.1. KEGG R00316; MetaNetX MNXR105307.
- CoA + Acetyl adenylate => H+ + AMP + Acetyl-CoA in the cytosol. acetyl adenylate:CoA acetyltransferase (EC 6.2.1.1), encoded by WP_089178557.1 or WP_089178721.1 or WP_089179623.1. KEGG R00236; MetaNetX MNXR105304.

Genes: WP_089178557.1, WP_089178721.1, WP_089179623.1